A KEGG organism pathway
Organism: Leclercia sp. LSNIH3 (Prokaryotes > Bacteria > Enterobacteria > Leclercia)
Projected from a reference pathway through KEGG orthologs, so not all of it need apply to this organism.

Reaction sequence 1:
Step 1: D-Fructose 6-phosphate <=> D-Mannose 6-phosphate. D-Mannose 6-phosphate <=> D-Fructose 6-phosphate (R00772, EC 5.3.1.8). Catalysed by mannose-6-phosphate isomerase: C3F35_01435.
Step 2: D-Mannose 6-phosphate <=> D-Mannose 1-phosphate (R01818, EC 5.4.2.8). Catalysed by phosphomannomutase: C3F35_19875.
Step 3: D-Mannose 1-phosphate => GDP-mannose. GTP + D-Mannose 1-phosphate <=> Diphosphate + GDP-mannose (R00885, EC 2.7.7.13). Catalysed by mannose-1-phosphate guanylyltransferase: C3F35_19870.

Reaction sequence 2:
Step 1: GDP-mannose => GDP-4-dehydro-6-deoxy-D-mannose. GDP-mannose <=> GDP-4-dehydro-6-deoxy-D-mannose + H2O (R00888, EC 4.2.1.47). Catalysed by GDPmannose 4,6-dehydratase: gmd (C3F35_19850).
Step 2: GDP-4-dehydro-6-deoxy-D-mannose => GDP-L-fucose. GDP-L-fucose + NADP+ <=> GDP-4-dehydro-6-deoxy-D-mannose + NADPH + H+ (R05692, EC 1.1.1.271). Catalysed by GDP-L-fucose synthase: C3F35_19855.

Further reactions:
D-Fructose => D-Fructose 6-phosphate. ATP + D-Fructose <=> ADP + D-Fructose 6-phosphate (R00760, EC 2.7.1.4). Catalysed by fructokinase: C3F35_06780, C3F35_24020.
D-Fructose 6-phosphate => D-Fructose 1,6-bisphosphate. ATP + D-Fructose 6-phosphate <=> ADP + D-Fructose 1,6-bisphosphate (R00756, EC 2.7.1.11). Catalysed by 6-phosphofructokinase 1: pfkA (C3F35_12255); 6-phosphofructokinase 2: C3F35_02085.
D-Fructose 1,6-bisphosphate => D-Fructose 6-phosphate. D-Fructose 1,6-bisphosphate + H2O <=> D-Fructose 6-phosphate + Orthophosphate (R00762, EC 3.1.3.11). Catalysed by fructose-1,6-bisphosphatase II: glpX (C3F35_12295); fructose-1,6-bisphosphatase I: C3F35_09410.
D-Fructose 1,6-bisphosphate <=> D-Glyceraldehyde 3-phosphate. D-Fructose 1,6-bisphosphate <=> Glycerone phosphate + D-Glyceraldehyde 3-phosphate (R01068, EC 4.1.2.13). Catalysed by fructose-bisphosphate aldolase, class II: C3F35_10170, C3F35_15835; fructose-bisphosphate aldolase, class I: C3F35_19615.
D-Glyceraldehyde 3-phosphate <=> Glycerone phosphate (R01015, EC 5.3.1.1). Catalysed by triosephosphate isomerase (TIM): C3F35_12275.
D-Fructose 1-phosphate <=> Glycerone phosphate + D-Glyceraldehyde (R02568, EC 4.1.2.13). Catalysed by fructose-bisphosphate aldolase, class II: C3F35_10170, C3F35_15835; fructose-bisphosphate aldolase, class I: C3F35_19615.
D-Fructose 1-phosphate => D-Fructose 1,6-bisphosphate. ATP + D-Fructose 1-phosphate <=> ADP + D-Fructose 1,6-bisphosphate (R13203, EC 2.7.1.56). Catalysed by 1-phosphofructokinase: C3F35_19340.
D-Fructose => D-Fructose 1-phosphate. Protein N(pi)-phospho-L-histidine + D-Fructose <=> Protein histidine + D-Fructose 1-phosphate (R03232, EC 2.7.1.202). Catalysed by fructose PTS system EIIA component: C3F35_03530; fructose PTS system EIIB component: C3F35_03535; fructose PTS system EIIBC or EIIC component: C3F35_03540, C3F35_19345.
D-Mannose => D-Mannose 6-phosphate. Protein N(pi)-phospho-L-histidine + D-Mannose <=> Protein histidine + D-Mannose 6-phosphate (R02630, EC 2.7.1.191). Catalysed by mannose PTS system EIIAB component: C3F35_21025; mannose PTS system EIIC component: C3F35_21020; mannose PTS system EIID component: C3F35_21015.
(Alginate)n <=> Oligouronide with 4-deoxy-alpha-L-erythro-hex-4-enopyranuronosyl group (R03706, EC 4.2.2.3). Catalysed by poly(beta-D-mannuronate) lyase: C3F35_00390.
2-(alpha-D-Mannosyl)-3-phosphoglycerate => 2-O-(alpha-D-Mannosyl)-D-glycerate. 2-(alpha-D-Mannosyl)-3-phosphoglycerate + H2O <=> 2-O-(alpha-D-Mannosyl)-D-glycerate + Orthophosphate (R05790, EC 3.1.3.70). Catalysed by mannosyl-3-phosphoglycerate phosphatase: C3F35_20195.
L-Rhamnose <=> L-Rhamnulose (R02437, EC 5.3.1.14). Catalysed by L-rhamnose isomerase: rhaA (C3F35_12200).
L-Rhamnulose => L-Rhamnulose 1-phosphate. ATP + L-Rhamnulose <=> ADP + L-Rhamnulose 1-phosphate (R03014, EC 2.7.1.5). Catalysed by rhamnulokinase: C3F35_12205.
L-Rhamnulose 1-phosphate => (S)-Lactaldehyde + Glycerone phosphate. L-Rhamnulose 1-phosphate <=> Glycerone phosphate + (S)-Lactaldehyde (R02263, EC 4.1.2.19). Catalysed by rhamnulose-1-phosphate aldolase: C3F35_12195.
alpha-D-Glucose <=> D-Fructose (R00878, EC 5.3.1.5). Catalysed by xylose isomerase: xylA (C3F35_10885).
D-Allulose 6-phosphate <=> D-Fructose 6-phosphate (R09031, EC 5.1.3.-). Catalysed by D-allulose-6-phosphate 3-epimerase: C3F35_03525.
D-Mannitol 1-phosphate <=> D-Fructose 6-phosphate. D-Mannitol 1-phosphate + NAD+ <=> D-Fructose 6-phosphate + NADH + H+ (R00758, EC 1.1.1.17). Catalysed by mannitol-1-phosphate 5-dehydrogenase: C3F35_11010.
Mannitol <=> D-Fructose. Mannitol + NAD+ <=> D-Fructose + NADH + H+ (R00868, EC 1.1.1.11). Catalysed by D-arabinitol 4-dehydrogenase: C3F35_19645.
D-Mannitol 1-phosphate <=> Mannitol. D-Mannitol 1-phosphate + H2O <=> Mannitol + Orthophosphate (R02167, EC 3.1.3.22). Catalysed by mannitol-1-/sugar-/sorbitol-6-phosphatase: C3F35_18940; mannitol-1-/sugar-/sorbitol-6-/2-deoxyglucose-6-phosphatase: C3F35_02105.
Mannitol => D-Mannitol 1-phosphate. Protein N(pi)-phospho-L-histidine + Mannitol <=> Protein histidine + D-Mannitol 1-phosphate (R02704, EC 2.7.1.197). Catalysed by mannitol PTS system EIICBA or EIICB component: C3F35_11005.

Name of this pathway: Fructose and mannose metabolism - Leclercia sp. LSNIH3
KEGG pathway leh00051
Class: Metabolism > Carbohydrate metabolism

Modules complete in this genome:
GDP-L-Fuc biosynthesis, GDP-Man => GDP-L-Fuc (M01016)
GDP-Man biosynthesis, Fru-6P => GDP-Man (M01000)
